One subsystem of SRR22360819_bin.26 (ParkinsonLab/Chicken_microbiome), a genome-scale metabolic model of an organism or community that the file does not name: 5 reactions and 2 genes.

- H2O + two linked disacharide pentapeptide murein units (uncrosslinked, middle of chain) <-> D-Alanine + two linked disacharide pentapeptide and tetrapeptide murein units (uncrosslinked, middle of chain) in the cytosol. murein D,D-carboxypeptidase (murein5p5p) (periplasm) (EC 3.4.16.4), encoded by k141_107749_26627_28162 or k141_166655_3949_5580.
- D-Alanine + two disacharide linked murein units, tetrapeptide corsslinked tetrapeptide (A2pm->D-ala) (middle of chain) -> H2O + two disacharide linked murein units, pentapeptide crosslinked tetrapeptide (A2pm->D-ala) (middle of chain) in the cytosol. murein D,D-carboxypeptidase (murein5px4p) (periplasm) (EC 3.4.16.4), encoded by k141_107749_26627_28162 or k141_166655_3949_5580.
- D-Alanine + three disacharide linked murein units (tetrapeptide crosslinked tetrapeptide (A2pm->D-ala) & tetrapeptide corsslinked tetrapeptide (A2pm->D-ala)) (middle of chain) -> H2O + three disacharide linked murein units (pentapeptide crosslinked tetrapeptide (A2pm->D-ala) tetrapeptide corsslinked tetrapeptide (A2pm->D-ala)) (middle of chain) in the cytosol. murein D,D-carboxypeptidase (murein5px4px4p) (periplasm) (EC 3.4.16.4), encoded by k141_107749_26627_28162 or k141_166655_3949_5580.
- H2O + two linked disacharide pentapeptide and tetrapeptide murein units (uncrosslinked, middle of chain) <-> D-Alanine + two linked disacharide tetrapeptide murein units (uncrosslinked, middle of chain) in the cytosol. murein D,D-carboxypeptidase (murein5p4p) (periplasm) (EC 3.4.16.4), encoded by k141_107749_26627_28162 or k141_166655_3949_5580.
- H2O + two linked disacharide pentapeptide and tripeptide murein units (uncrosslinked, middle of chain) <-> D-Alanine + two linked disacharide tetrapeptide and tripeptide murein units (uncrosslinked, middle of chain) in the cytosol. murein D,D-carboxypeptidase (murein5p3p) (periplasm) (EC 3.4.16.4), encoded by k141_107749_26627_28162 or k141_166655_3949_5580.

Subsystem: peptidoglycan maturation (meso-diaminopimelate containing)